Path2Models BMID000000141463: Vitamin B6 metabolism
Organism: Streptococcus pyogenes serotype M18 (strain MGAS8232)
8 reactions and 3 genes.
The model assigns no subsystems; reactions are grouped by the KEGG pathway of their KEGG reaction, so a group may be only a fragment of its pathway. Arrows are two-way because the pipeline did not curate directions.

1. ATP:pyridoxal 5'-phosphotransferase, EC 2.7.1.35
   H(+) + pyridoxamine 5'-phosphate(1-) + ADP <-> ATP + pyridoxaminium(1+)  (intracellular)
   Genes: spyM18_1160 or spyM18_1965 or MetaCyc_GHJG_999_MONOMER

2. pyridoxamine-5'-phosphate phosphohydrolase, EC 3.1.3.74
   H2O + pyridoxamine 5'-phosphate(1-) <-> pyridoxaminium(1+) + phosphate  (intracellular)
   Genes: spyM18_1160 or spyM18_1965

3. ATP:pyridoxine 5'-phosphotransferase, EC 2.7.1.-, 2.7.1.35
   H(+) + pyridoxine 5'-phosphate(2-) + ADP <-> ATP + pyridoxine  (intracellular)
   Genes: spyM18_1160 or spyM18_1965

4. pyridoxine-5'-phosphate phosphohydrolase, EC 3.1.3.74
   H2O + pyridoxine 5'-phosphate(2-) <-> pyridoxine + phosphate  (intracellular)
   Genes: spyM18_1160 or spyM18_1965

5. Pyridoxamine-5'-phosphate:oxygen oxidoreductase (deaminating), EC 1.4.3.5
   H2O + pyridoxamine 5'-phosphate(1-) + dioxygen <-> NH4(+) + pyridoxal 5'-phosphate + hydrogen peroxide  (intracellular)

6. ATP:pyridoxal 5'-phosphotransferase, EC 2.7.1.35
   H(+) + pyridoxal 5'-phosphate + ADP <-> ATP + pyridoxal  (intracellular)
   Genes: spyM18_1160 or spyM18_1965 or MetaCyc_GHJG_999_MONOMER

7. pyridoxal-5'-phosphate phosphohydrolase, EC 3.1.3.74
   pyridoxal + phosphate <-> pyridoxal 5'-phosphate + H2O  (intracellular)
   Genes: spyM18_1160 or spyM18_1965

8. Pyridoxine 5-phosphate:oxygen oxidoreductase, EC 1.4.3.5
   dioxygen + pyridoxine 5'-phosphate(2-) <-> pyridoxal 5'-phosphate + hydrogen peroxide  (intracellular)

Genes: spyM18_1160, spyM18_1965, MetaCyc_GHJG_999_MONOMER